Cardiolipin Biosynthesis CL(16:0/16:1(9Z)/20:2(11Z,14Z)/18:4(6Z,9Z,12Z,15Z)) (SMP0223707)

Organism: Homo sapiens
Category: Metabolite Pathway / Metabolic

Description
Cardiolipin (CL) is an important component of the inner mitochondrial membrane where it constitutes about 20% of the total lipid composition. It is essential for the optimal function of numerous enzymes that are involved in mitochondrial energy metabolism (Wikipedia). Cardiolipin biosynthesis occurs mainly in the mitochondria, but there also exists an alternative synthesis route for CDP-diacylglycerol that takes place in the endoplasmic reticulum. This second route may supplement this pathway. All membrane-localized enzymes are coloured dark green in the image. First, dihydroxyacetone phosphate (or glycerone phosphate) from glycolysis is used by the cytosolic enzyme glycerol-3-phosphate dehydrogenase [NAD(+)] to synthesize sn-glycerol 3-phosphate. Second, the mitochondrial outer membrane enzyme glycerol-3-phosphate acyltransferase esterifies an acyl-group to the sn-1 position of sn-glycerol 3-phosphate to form 1-acyl-sn-glycerol 3-phosphate (lysophosphatidic acid or LPA). Third, the enzyme 1-acyl-sn-glycerol-3-phosphate acyltransferase converts LPA into phosphatidic acid (PA or 1,2-diacyl-sn-glycerol 3-phosphate) by esterifying an acyl-group to the sn-2 position of the glycerol backbone. PA is then transferred to the inner mitochondrial membrane to continue cardiolipin synthesis. Fourth, magnesium-dependent phosphatidate cytidylyltransferase catalyzes the conversion of PA into CDP-diacylglycerol. Fifth, CDP-diacylglycerol--glycerol-3-phosphate 3-phosphatidyltransferase synthesizes phosphatidylglycerophosphate (PGP). Sixth, phosphatidylglycerophosphatase and protein-tyrosine phosphatase dephosphorylates PGP to form phosphatidylglycerol (PG). Last, cardiolipin synthase catalyzes the synthesis of cardiolipin by transferring a phosphatidyl group from a second CDP-diacylglycerol to PG. It requires a divalent metal cation cofactor.

Reactions among these elements
1. Dihydroxyacetone phosphate + NADH => Glycerol 3-phosphate + NAD; catalysed by Glycerol-3-phosphate dehydrogenase [NAD(+)], cytoplasmic (GPD1)

Proteins
Glycerol-3-phosphate dehydrogenase [NAD(+)], cytoplasmic (GPD1, P21695); 1-Acyl-sn-glycerol-3-phosphate acyltransferase epsilon (AGPAT5, Q9NUQ2); Phosphatidate cytidylyltransferase 2 (CDS2, O95674); CDP-diacylglycerol--glycerol-3-phosphate 3-phosphatidyltransferase, mitochondrial (PGS1, Q32NB8); Phosphatidylglycerophosphatase and protein-tyrosine phosphatase 1 (PTPMT1, Q8WUK0); Cardiolipin synthase (CRLS1, Q9UJA2); Glycerol-3-phosphate acyltransferase

Genes in the diagram
GPAM

Metabolites
CDP-DG(14:0/14:0); CDP-DG(16:0/14:0); Coenzyme A; Cytidine monophosphate; Cytidine triphosphate; Dihydroxyacetone phosphate; Glycerol 3-phosphate; Hydrogen Ion; LysoPA(16:0/0:0); NAD; NADH; Oleoyl-CoA; PA(16:0/14:0); PG(16:0/16:0); PGP(16:0/14:0); Phosphate; Pyrophosphate; Tetradecanoyl-CoA ; Water

References
PMID 16678169, PMID 21173190, PMID 22409430, PMID 18238778, PMID 24549054, PMID 7772607, PMID 14702039, PMID 17974005